Gut microbiome atlas model msp_0499: Tyrosine metabolism
Organism: [Clostridium] sp. CAG:590 (metagenomic species pangenome msp_0499)
5 reactions.
The model file names no subsystems; reactions are grouped by the subsystem or pathway that their identifiers have in BiGG, VMH, KEGG or MetaCyc, so a group may be only a fragment of its pathway.

1. 4-hydroxyphenylacetate,NADH:oxygen oxidoreductase (3-hydroxylating) (rxn01945), EC 1.14.13.3
   NADH + O2 + H+ + 4-Hydroxyphenylacetate -> H2O + NAD + Homoprotocatechuate  (cytosol)

2. 4-Hydroxyphenylacetate:CoA ligase (AMP-forming) (rxn01946), EC 6.2.1.30, 6.2.1.-
   ATP + CoA + H+ + 4-Hydroxyphenylacetate -> PPi + AMP + 4-Hydroxyphenylacetyl-CoA  (cytosol)

3. 3-Hydroxyphenylacetate,NADH:oxygen oxidoreductase (3-hydroxylating) (rxn02363), EC 1.14.13.3
   NADH + O2 + H+ + 3-Hydroxyphenylacetate -> H2O + NAD + Homoprotocatechuate  (cytosol)

4. 3-(4-Hydroxyphenyl)pyruvate keto-enol-isomerase (rxn02397), EC 5.3.2.1
   4-Hydroxy-enol-phenylpyruvate -> p-hydroxyphenylpyruvate  (cytosol)

5. 3,4-Dihydroxyphenylethyleneglycol:NAD+ oxidoreductase (rxn03333), EC 1.1.1.1
   NADH + H+ + 3,4-Dihydroxymandelaldehyde -> NAD + 3,4-Dihydroxyphenylethyleneglycol  (cytosol)